Lactobacillus rhamnosus strain BPL15 (Tjmoutinho/Lactobacillus): Lysine biosynthesis
Organism: Lacticaseibacillus rhamnosus
8 reactions and 6 genes.
The model file names no subsystems; reactions are grouped by the subsystem or pathway that their identifiers have in BiGG, VMH, KEGG or MetaCyc, so a group may be only a fragment of its pathway.

1. Acetyl-L,L-diaminopimelate aminotransferase (rxn03086_c), EC 2.6.1.-
   2-Oxoglutarate + N-acetyl-LL-2,6-diaminopimelate <=> L-Glutamate + L-2-Acetamido-6-oxopimelate  (cytosol)
   Genes: 47715__SBML_DOTwSBML_DOT__peg_._1596 or 47715__SBML_DOTwSBML_DOT__peg_._4

2. Acetyl-CoA:L-2,3,4,5-tetrahydrodipicolinate N2-acetyltransferase (rxn03030_c), EC 2.3.1.89
   H2O + Acetyl-CoA + tetrahydrodipicolinate <=> CoA + L-2-Acetamido-6-oxopimelate  (cytosol)
   Genes: 47715__SBML_DOTwSBML_DOT__peg_._709

3. N6-Acetyl-LL-2,6-diaminoheptanedioate amidohydrolase (rxn01972_c), EC 3.5.1.47
   H2O + N-acetyl-LL-2,6-diaminopimelate <=> Acetate + LL-2,6-Diaminopimelate  (cytosol)
   Genes: 47715__SBML_DOTwSBML_DOT__peg_._710

4. LL-2,6-Diaminoheptanedioate 2-epimerase (rxn01974_c), EC 5.1.1.7
   LL-2,6-Diaminopimelate <=> meso-2,6-Diaminopimelate  (cytosol)
   Genes: 47715__SBML_DOTwSBML_DOT__peg_._705

5. meso-2,6-diaminoheptanedioate carboxy-lyase (L-lysine-forming) (rxn00313_c), EC 4.1.1.20
   H+ + meso-2,6-Diaminopimelate <=> CO2 + L-Lysine  (cytosol)
   Genes: 47715__SBML_DOTwSBML_DOT__peg_._708

6. UDP-N-acetylmuramoyl-L-alanyl-D-glutamate:(L)-meso-2,6-diaminoheptanedioate gamma-ligase (ADP-forming) (rxn02011_c), EC 6.3.2.13
   ATP + meso-2,6-Diaminopimelate + UDP-N-acetylmuramoyl-L-alanyl-D-glutamate => ADP + Phosphate + H+ + UDP-N-acetylmuramoyl-L-alanyl-D-gamma-glutamyl-meso-2-6-diaminopimelate  (cytosol)

7. UDP-N-acetylmuramoyl-L-alanyl-D-glutamyl-meso-2,6-diaminoheptanedioate:D-alanyl-D-alanine ligase(ADP-forming) (rxn03164_c), EC 6.3.2.10, 6.3.2.15
   ATP + Ala-Ala + UDP-N-acetylmuramoyl-L-alanyl-D-gamma-glutamyl-meso-2-6-diaminopimelate => ADP + Phosphate + H+ + UDP-N-acetylmuramoyl-L-alanyl-D-glutamyl-6-carboxy-L-lysyl-D-alanyl- D-alanine  (cytosol)

8. rxn03012 (rxn03012_c), EC 3.5.99.-
   L-2-Amino-6-oxopimelate => H2O + H+ + tetrahydrodipicolinate  (cytosol)

Genes: 47715__SBML_DOTwSBML_DOT__peg_._1596, 47715__SBML_DOTwSBML_DOT__peg_._4, 47715__SBML_DOTwSBML_DOT__peg_._709, 47715__SBML_DOTwSBML_DOT__peg_._705, 47715__SBML_DOTwSBML_DOT__peg_._710, 47715__SBML_DOTwSBML_DOT__peg_._708